Pathway: Phenylalanine metabolism - Listeria monocytogenes HCC23 (serotype 4a)
KEGG pathway lmh00360
Organism: Listeria monocytogenes HCC23 (serotype 4a) (Prokaryotes > Bacteria > Bacilli > Listeria)
The steps and any description are KEGG's general ones. This genome's genes are matched to them by orthology.
Class: Metabolism > Amino acid metabolism

## Reactions
- Phenylpyruvate <=> L-Phenylalanine. L-Phenylalanine + 2-Oxoglutarate <=> Phenylpyruvate + L-Glutamate (R00694, EC 2.6.1.1, 2.6.1.9). Catalysed by aspartate aminotransferase: LMHCC_0660; histidinol-phosphate aminotransferase: hisC (LMHCC_0631).
- D-Phenylalanine <=> Phenylpyruvate. D-Phenylalanine + 2-Oxoglutarate <=> Phenylpyruvate + D-Glutamate (R01582, EC 2.6.1.21). Catalysed by D-alanine transaminase: dat (LMHCC_0944).
- 2-Phenylacetamide => Phenylacetic acid. 2-Phenylacetamide + H2O <=> Phenylacetic acid + Ammonia (R02540, EC 3.5.1.4). Catalysed by amidase: LMHCC_2931.
